272947.5 (emmamglass/PATHGENN): Fatty acid biosynthesis
Organism: Rickettsia prowazekii str. Madrid E
38 reactions and 6 genes.
The model file names no subsystems; reactions are grouped by the subsystem or pathway that their identifiers have in BiGG, VMH, KEGG or MetaCyc, so a group may be only a fragment of its pathway.
Identifiers like ful:C4N20_00865 are KEGG genes, often of other species, which seem to stand in for this genome's matching genes.

- Palmitate + ATP + CoA → Palmitoyl-CoA + PPi + AMP + H+ in the cytosol. Acyl-Coenzyme A Ligase (EC 6.2.1.3), encoded by ful:C4N20_00865.
- Myristoyl-ACP + NAD ⇌ (2E)-Tetradecenoyl-[acp] + NADH + 2 H+ in the cytosol. C-acyltransferase(decarboxylating, oxoacyl- and enoyl-reducing) (EC 1.3.1.9, 2.3.1.86), encoded by rpr:RP365.
- NADP + Myristoyl-ACP ⇌ NADPH + 2 H+ + (2E)-Tetradecenoyl-[acp] in the cytosol. C-acyltransferase(decarboxylating, oxoacyl- and enoyl-reducing and (EC 1.3.1.10, 2.3.1.85), encoded by rpr:RP365.
- HMA ⇌ H2O + (2E)-Tetradecenoyl-[acp] in the cytosol. Fatty-Acid Synthase (EC 2.3.1.85, 2.3.1.86, 4.2.1.59), encoded by rpr:RP008.
- (R)-3-Hydroxyoctanoyl-[acyl-carrier protein] ⇌ H2O + (2E)-Octenoyl-[acp] in the cytosol. Fatty-Acid Synthase (EC 2.3.1.85, 2.3.1.86, 4.2.1.58), encoded by rpr:RP008.
- (2E)-Octenoyl-[acp] + NADPH + H+ ⇌ NADP + Octanoyl-ACP in the cytosol. Enoyl-[Acyl-Carrier-Protein] Reductase (Nadph) (N-C8:0) (EC 1.3.1.10, 1.3.1.39, 2.3.1.85), encoded by rpr:RP365.
- NAD + Octanoyl-ACP ⇌ NADH + H+ + (2E)-Octenoyl-[acp] in the cytosol. Trans Oct-2-Enoyl-[Acp] Reductase (EC 1.3.1.9, 2.3.1.86), encoded by rpr:RP365.
- Octanoyl-ACP + Malonyl-acyl-carrierprotein- ⇌ 3-oxodecanoyl-acp + CO2 + ACP in the cytosol. 3-oxo-decanoyl-[acyl-carrier protein] synthase (EC 2.3.1.179, 2.3.1.180, 2.3.1.41), encoded by rpr:RP764.
- NADP + (R)-3-Hydroxydecanoyl-[acyl-carrier protein] ⇌ NADPH + H+ + 3-oxodecanoyl-acp in the cytosol. (3R)-3-Hydroxydecanoyl-[acyl-carrier-protein]:NADP+ oxidoreductase (EC 1.1.1.100, 2.3.1.85, 2.3.1.86), encoded by rpr:RP762.
- H+ + Malonyl-CoA + ACP ⇌ Malonyl-acyl-carrierprotein- + CoA in the cytosol. FabD (EC 2.3.1.39, 2.3.1.85, 2.3.1.86), encoded by rpo:MA1_03550.
- Butyryl-ACP + Malonyl-acyl-carrierprotein- ⇌ 3-Oxohexanoyl-[acp] + CO2 + ACP in the cytosol. 3-oxo-hexanoyl-[acyl-carrier protein] synthase (EC 2.3.1.179, 2.3.1.180, 2.3.1.41), encoded by rpr:RP764.
- NADP + D-3-Hydroxyhexanoyl-[acp] ⇌ NADPH + 3-Oxohexanoyl-[acp] in the cytosol. 3-Hydroxyhexanoyl-[Acyl-Carrier Protein] Reductase (EC 1.1.1.100, 2.3.1.85, 2.3.1.86), encoded by rpr:RP762.
- Myristoyl-ACP + Malonyl-acyl-carrierprotein- ⇌ 3-oxohexadecanoyl-acp + CO2 + ACP in the cytosol. 3-oxoacyl-[acyl-carrier-protein] synthase (EC 2.3.1.179, 2.3.1.180, 2.3.1.41), encoded by rpr:RP764.
- NADP + 2 H+ + R-3-hydroxypalmitoyl-acyl-carrierprotein- ⇌ NADPH + 3-oxohexadecanoyl-acp in the cytosol. (3R)-3-Hydroxypalmitoyl-[acyl-carrier-protein]:NADP+ oxidoreductase (EC 1.1.1.100, 2.3.1.85, 2.3.1.86), encoded by rpr:RP762.
- Dodecanoyl-ACP + Malonyl-acyl-carrierprotein- ⇌ 3-oxotetradecanoyl-acp + CO2 + ACP in the cytosol. Beta-Ketoacyl-Acp Synthetase (EC 2.3.1.179, 2.3.1.180, 2.3.1.41), encoded by rpr:RP764.
- NADP + HMA ⇌ NADPH + 3-oxotetradecanoyl-acp in the cytosol. 3-Oxo-Meristoyl-[Acyl-Carrier Protein] Reductase (EC 1.1.1.100, 2.3.1.85, 2.3.1.86), encoded by rpr:RP762.
- H+ + Hexanoyl-ACP + Malonyl-acyl-carrierprotein- ⇌ 3-oxooctanoyl-acp + CO2 + ACP in the cytosol. 3-oxo-octanoyl-[acyl-carrier protein] synthase (EC 2.3.1.179, 2.3.1.180, 2.3.1.41), encoded by rpr:RP764.
- NADP + (R)-3-Hydroxyoctanoyl-[acyl-carrier protein] ⇌ NADPH + H+ + 3-oxooctanoyl-acp in the cytosol. (3R)-3-Hydroxyoctanoyl-[acyl-carrier-protein]:NADP+ oxidoreductase (EC 1.1.1.100, 2.3.1.85, 2.3.1.86), encoded by rpr:RP762.
- Acetyl-ACP + Malonyl-acyl-carrierprotein- ⇌ Acetoacetyl-ACP + CO2 + ACP in the cytosol. Acetoacetyl-[Acyl-Carrier Protein] Synthase (EC 2.3.1.179, 2.3.1.180, 2.3.1.41), encoded by rpr:RP764.
- NADP + (R)-3-Hydroxybutanoyl-[acyl-carrier protein] ⇌ NADPH + Acetoacetyl-ACP in the cytosol. (3R)-3-Hydroxybutanoyl-[acyl-carrier protein]:NADP+ oxidoreductase (EC 1.1.1.100, 2.3.1.85, 2.3.1.86), encoded by rpr:RP762.
- Decanoyl-ACP + Malonyl-acyl-carrierprotein- ⇌ 3-oxododecanoyl-acp + CO2 + ACP in the cytosol. 3-oxo-dodecanoyl-[acyl-carrier protein] synthase (EC 2.3.1.179, 2.3.1.180, 2.3.1.41), encoded by rpr:RP764.
- NADP + D-3-Hydroxydodecanoyl-[acp] ⇌ NADPH + 3-oxododecanoyl-acp in the cytosol. 3-Oxo-Dodecanoyl-[Acyl-Carrier Protein] Reductase (EC 1.1.1.100, 2.3.1.85, 2.3.1.86), encoded by rpr:RP762.
- H+ + hexadecanoyl-acp + Malonyl-acyl-carrierprotein- ⇌ 3-Oxostearoyl-[acp] + CO2 + ACP in the cytosol. 3-Oxoacyl-[Acyl-Carrier-Protein] Synthase Homolog (EC 2.3.1.-, 2.3.1.179, 2.3.1.41), encoded by rpr:RP764.
- D-3-Hydroxyhexanoyl-[acp] ⇌ H2O + (2E)-Hexenoyl-[acp] in the cytosol. Fatty-Acid Synthase (EC 2.3.1.85, 2.3.1.86, 4.2.1.58), encoded by rpr:RP008.
- (2E)-Hexenoyl-[acp] + NADPH + H+ ⇌ Hexanoyl-ACP + NADP in the cytosol. Enoyl-[Acyl-Carrier-Protein] Reductase (Nadph) (N-C6:0) (EC 1.3.1.10, 1.3.1.39, 2.3.1.85), encoded by rpr:RP365.
- NAD + Hexanoyl-ACP ⇌ NADH + H+ + (2E)-Hexenoyl-[acp] in the cytosol. Trans Hex-2-Enoyl-[Acp]-Reductase (EC 1.3.1.9, 2.3.1.86), encoded by rpr:RP365.
- (R)-3-Hydroxydecanoyl-[acyl-carrier protein] ⇌ H2O + H+ + (2E)-Decenoyl-[acp] in the cytosol. Fatty-Acid Synthase (EC 2.3.1.85, 2.3.1.86, 4.2.1.58), encoded by rpr:RP008.
- Decanoyl-ACP + NAD ⇌ (2E)-Decenoyl-[acp] + NADH + 2 H+ in the cytosol. 2enoyl-acp reductase (c10:0) (EC 1.3.1.9, 2.3.1.86), encoded by rpr:RP365.
- NADPH + 2 H+ + (2E)-Decenoyl-[acp] ⇌ NADP + Decanoyl-ACP in the cytosol. Enoyl-[Acyl-Carrier-Protein] Reductase (Nadph) (N-C10:0) (EC 1.3.1.10, 2.3.1.85), encoded by rpr:RP365.
- (R)-3-Hydroxybutanoyl-[acyl-carrier protein] ⇌ H2O + But-2-enoyl-[acyl-carrier protein] in the cytosol. Crotonoyl-[Acyl-Carrier-Protein] Hydratase (EC 4.2.1.58), encoded by rpr:RP008.
- Butyryl-ACP + NAD ⇌ But-2-enoyl-[acyl-carrier protein] + NADH + 2 H+ in the cytosol. 2enoyl-acp reductase (c4:0) (EC 1.3.1.9, 2.3.1.86), encoded by rpr:RP365.
- NADPH + 2 H+ + But-2-enoyl-[acyl-carrier protein] ⇌ NADP + Butyryl-ACP in the cytosol. Enoyl-[Acyl-Carrier-Protein] Reductase (Nadph) (N-C4:0) (EC 1.3.1.10), encoded by rpr:RP365.
- D-3-Hydroxydodecanoyl-[acp] ⇌ H2O + (2E)-Dodecenoyl-[acp] in the cytosol. Fatty-Acid Synthase (EC 2.3.1.85, 2.3.1.86, 4.2.1.58), encoded by rpr:RP008.
- NAD + Dodecanoyl-ACP ⇌ (2E)-Dodecenoyl-[acp] + NADH + 2 H+ in the cytosol. Trans Dodec-2-Enoyl-[Acp] Reductase (EC 1.3.1.9, 2.3.1.86), encoded by rpr:RP365.
- NADPH + 2 H+ + (2E)-Dodecenoyl-[acp] ⇌ NADP + Dodecanoyl-ACP in the cytosol. Enoyl-[Acyl-Carrier-Protein] Reductase (Nadph) (N-C12:0) (EC 1.3.1.10, 1.3.1.39, 2.3.1.85), encoded by rpr:RP365.
- R-3-hydroxypalmitoyl-acyl-carrierprotein- + 2 H+ ⇌ H2O + (2E)-Hexadecenoyl-[acp] in the cytosol. Fatty-Acid Synthase (EC 2.3.1.85, 2.3.1.86, 4.2.1.61), encoded by rpr:RP008.
- (2E)-Hexadecenoyl-[acp] + NADPH + H+ ⇌ hexadecanoyl-acp + NADP in the cytosol. Hexadecanoyl-[Acyl-Carrier Protein:Malonyl-Coa (EC 1.3.1.10, 2.3.1.85), encoded by rpr:RP365.
- NAD + hexadecanoyl-acp ⇌ NADH + H+ + (2E)-Hexadecenoyl-[acp] in the cytosol. 2enoyl-acp reductase (c16:0) (EC 1.3.1.9, 2.3.1.86), encoded by rpr:RP365.

Genes: rpo:MA1_03550, ful:C4N20_00865, rpr:RP365, rpr:RP764, rpr:RP008, rpr:RP762